Citric Acid Cycle in Corynebacterium deserti GIMN1.010
Subsystem of KBase model GCF_001277995.1, a genome-scale metabolic model of Corynebacterium deserti GIMN1.010. It holds 3 reactions and 3 genes.
The model file names no subsystems; reactions are grouped by the subsystem or pathway that their identifiers have in BiGG, VMH, KEGG or MetaCyc, so a group may be only a fragment of its pathway.

1. fumarate reductase, EC 1.3.99.1
   Fumarate + 2-Demethylmenaquinol 8 ⇌ Succinate + 2-Demethylmenaquinone 8  (cytosol)
   Genes: CDES_RS01980 or (CDES_RS01980 and CDES_RS01985)

2. fumarate reductase, EC 1.3.99.1
   Fumarate + Menaquinol 8 ⇌ Succinate + Menaquinone 8  (cytosol)
   Genes: CDES_RS01980 or (CDES_RS01980 and CDES_RS01985)

3. Malate dehydrogenase (menaquinone 8 as acceptor), EC 1.1.99.16
   L-Malate + Menaquinone 8 → Oxaloacetate + Menaquinol 8  (cytosol)
   Genes: CDES_RS08640

Genes: CDES_RS01980, CDES_RS01985, CDES_RS08640